One subsystem of KBase model GCF_000025305.1, a genome-scale metabolic model of Acidaminococcus fermentans DSM 20731: 18 reactions and 10 genes.
The model file names no subsystems; reactions are grouped by the subsystem or pathway that their identifiers have in BiGG, VMH, KEGG or MetaCyc, so a group may be only a fragment of its pathway.

1. phosphoenolpyruvate:D-arabinose-5-phosphate C-(1-carboxyvinyl)transferase (phosphate-hydrolysing, 2-carboxy-2-oxoethyl-forming), EC 2.5.1.55, 4.1.2.16
   H2O + Phosphoenolpyruvate + D-Arabinose5-phosphate => Phosphate + 3-Deoxy-D-manno-octulosonate8-phosphate  (cytosol)
   Genes: kdsA

2. 3-Deoxy-D-manno-octulosonate-8-phosphate 8-phosphohydrolase, EC 3.1.3.45
   H2O + 3-Deoxy-D-manno-octulosonate8-phosphate => Phosphate + KDO  (cytosol)
   Genes: ACFER_RS08570

3. CTP:3-deoxy-D-manno-octulosonate cytidylyltransferase, EC 2.7.7.38
   CTP + KDO => PPi + H+ + CMP-KDO  (cytosol)
   Genes: kdsB

4. CMP-3-deoxy-D-manno-oct-2-ulosonate:(KDO)-lipid IVA 3-deoxy-D-manno-oct-2-ulosonate transferase, EC 2.4.99.13
   CMP-KDO + KDO-lipid IV(A) => CMP + H+ + kdo2-lipid iva  (cytosol)

5. Endotoxin Synthesis (lauroyl transferase), EC 2.3.1.-, 2.3.1.241
   kdo2-lipid iva + Dodecanoyl-ACP => Lauroyl-KDO2-lipid IV(A) + ACP  (cytosol)
   Genes: ACFER_RS08620 and ACFER_RS08565

6. Endotoxin Synthesis (myristoyl transferase), EC 2.3.1.-
   Lauroyl-KDO2-lipid IV(A) + Myristoyl-ACP => kdo2-lipid a + ACP  (cytosol)

7. CMP-3-deoxy-D-manno-oct-2-ulosonate:lipid IVA 3-deoxy-D-manno-oct-2-ulosonate transferase, EC 2.4.99.12
   CMP-KDO + Lipid IV(A) => CMP + H+ + KDO-lipid IV(A)  (cytosol)

8. (R)-3-Hydroxytetradecanoly-[acyl-carrier-protein]:UDP-N-acetyl-glucosamine 3-O-(3-hydroxytetradecanoyl)transferase, EC 2.3.1.129
   UDP-N-acetylglucosamine + H+ + HMA => UDP-3-O-(beta-hydroxymyristoyl)-N-acetylglucosamine + ACP  (cytosol)
   Genes: lpxA

9. UDP-3-O-[(3R)-3-hydroxymyristoyl]-N-acetylglucosamine amidohydrolase, EC 3.5.1.108
   H2O + UDP-3-O-(beta-hydroxymyristoyl)-N-acetylglucosamine => Acetate + UDP-3-O-(beta-hydroxymyristoyl)-D-glucosamine  (cytosol)

10. (3R)-3-hydroxymyristoyl-[acyl-carrier protein]:UDP-3-O-[(3R)-3-hydroxymyristoyl]-alpha-D-glucosamine N-acetyltransferase, EC 2.3.1.191
   UDP-3-O-(beta-hydroxymyristoyl)-D-glucosamine + HMA => UDP-2,3-bis(3-hydroxytetradecanoyl)glucosamine + ACP  (cytosol)
   Genes: lpxD

11. UDP-2,3-bis(3-hydroxytetradecanoyl)glucosamine:2,3-bis-(3-hydroxytetradecanoyl)-alpha-D-glucosaminyl-1-phosphate 2,3-bis(3-hydroxytetradecanoyl)-glucosaminyltransferase, EC 2.4.1.182
   UDP-2,3-bis(3-hydroxytetradecanoyl)glucosamine + Lipid X <=> UDP + Lipid A disaccharide  (cytosol)
   Genes: lpxB

12. ATP:2,3,2',3'-tetrakis(3-hydroxytetradecanoyl)-D-glucosaminyl-beta-D-1,6-glucosaminyl-alpha-phosphate 4-O'-phosphotransferase, EC 2.7.1.130
   ATP + Lipid A disaccharide => ADP + H+ + Lipid IV(A)  (cytosol)

13. UDP-2,3-bis[(3R)-3-hydroxymyristoyl]-alpha-D-glucosamine 2,3-bis[(3R)-3-hydroxymyristoyl]-beta-D-glucosaminyl 1-phosphate phosphohydrolase, EC 3.6.1.54
   H2O + UDP-2,3-bis(3-hydroxytetradecanoyl)glucosamine => 2 H+ + UMP + Lipid X  (cytosol)

14. D-glycero-beta-D-manno-heptose-7-phosphate aldose-ketose-isomerase, EC 5.3.1.28
   Sedoheptulose7-phosphate => D-Glycero-D-manno-heptose7-phosphate  (cytosol)

15. ATP:D-glycero-beta-D-manno-heptose 7-phosphate 1-phosphotransferase, EC 2.7.1.167
   ATP + D-Glycero-D-manno-heptose7-phosphate => ADP + H+ + D-Glycero-D-manno-heptose1-7-bisphosphate  (cytosol)

16. D-glycero-beta-D-manno-heptose 1,7-bisphosphate 7-phosphohydrolase, EC 3.1.3.82
   H2O + D-Glycero-D-manno-heptose1-7-bisphosphate => Phosphate + D-Glycero-D-manno-heptose1-phosphate  (cytosol)
   Genes: ACFER_RS08425

17. ATP:D-glycero-beta-D-manno-heptose 1-phosphate adenylyltransferase, EC 2.7.7.70
   ATP + D-Glycero-D-manno-heptose1-phosphate => PPi + ADP-D-glycero-D-manno-heptose  (cytosol)

18. ADP-D-glycero-D-manno-heptose 6-epimerase, EC 5.1.3.20
   ADP-D-glycero-D-manno-heptose <=> ADP-L-glycero-D-manno-heptose  (cytosol)
   Genes: rfaD

Subsystem: Lipopolysaccharide biosynthesis